One subsystem of 1261067.4 (emmamglass/bacterialvaginosis_interactions), a genome-scale metabolic model of Gardnerella vaginalis JCP8151A: 11 reactions and 14 genes.
The model file names no subsystems; reactions are grouped by the subsystem or pathway that their identifiers have in BiGG, VMH, KEGG or MetaCyc, so a group may be only a fragment of its pathway.
Gene identifiers with a prefix, such as nca:Noca_0613, appear to be sequence matches in KEGG and can belong to other species.

1. 2,6-dihydroxypseudooxynicotinehydrolase, EC 3.7.1.-, 3.7.1.19
   2,6-Dihydroxypseudooxynicotine + H2O <=> 4-Methylaminobutyrate + 2,6-Dihydroxypyridine + H+  (cytosol)
   Genes: nca:Noca_0613

2. Rxnbwi-19.X, EC 2.7.1.23
   ATP + NAD <=> NADP + ADP + H+  (cytosol)
   Genes: gvg:HMPREF0421_20594

3. Nicotinamide-D-ribonucleotide amidohydrolase, EC 3.5.1.42
   Nicotinamide ribonucleotide + H2O <=> NH3 + Nicotinate ribonucleotide  (cytosol)
   Genes: gvg:HMPREF0421_20869

4. Nicotinate Phosphoribosyltransferase, EC 2.4.2.11
   Nicotinate ribonucleotide + PPi <=> PRPP + Niacin  (cytosol)
   Genes: aaxa:NCTC10138_01451 or gvh:HMPREF9231_0401

5. Nicotinamidase, EC 3.5.1.19, 3.5.1.4
   H2O + Nicotinamide <=> Niacin + NH3  (cytosol)
   Genes: tep:TepRe1_1603

6. Atp:Nicotinamide-Nucleotide Adenylyltransferase, Nucleus, EC 2.7.7.1, 2.7.7.18
   ATP + Nicotinate ribonucleotide => Deamido-NAD + PPi  (cytosol)
   Genes: mul:MUL_3692 or gvg:HMPREF0421_20862

7. Nad(+) Synthase (Glutamine-Hydrolysing), EC 6.3.5.1
   H2O + ATP + L-Glutamine + Deamido-NAD => NAD + PPi + AMP + L-Glutamate + 2 H+  (cytosol)
   Genes: gvg:HMPREF0421_20632

8. Nicotinate D-ribonucleotide phosphohydrolase, EC 3.1.3.5
   H2O + Nicotinate ribonucleotide => Nicotinate D-ribonucleoside + Phosphate  (cytosol)
   Genes: bih:BIP78_1623

9. Atp:Nicotinamide-Nucleotide Adenylyltransferase, Nucleus, EC 2.7.7.1, 2.7.7.18
   ATP + Nicotinamide ribonucleotide <=> NAD + PPi  (cytosol)
   Genes: mul:MUL_3692 or gvg:HMPREF0421_20862

10. Nicotinamide ribonucleotide phosphohydrolase, EC 3.1.3.5
   H2O + Nicotinamide ribonucleotide <=> Phosphate + N-Ribosylnicotinamide  (cytosol)
   Genes: bih:BIP78_1623

11. N-ribosylnicotinamide ribohydrolase, EC 3.2.2.-, 3.2.2.1
   N-Ribosylnicotinamide + H2O => Nicotinamide + beta-D-Ribofuranose + H+  (cytosol)
   Genes: bbv:HMPREF9228_1466 or gvg:HMPREF0421_21146 or gva:HMPREF0424_1044 or gvh:HMPREF9231_1032

Subsystem: Nicotinate and nicotinamide metabolism